Nitrotoluene degradation in Saccharopolyspora erythraea (strain NRRL 23338)
Subsystem of Path2Models BMID000000140957, a genome-scale metabolic model of Saccharopolyspora erythraea (strain NRRL 23338). It holds 1 reaction and 14 genes.
The model assigns no subsystems; reactions are grouped by the KEGG pathway of their KEGG reaction, so a group may be only a fragment of its pathway. Arrows are two-way because the pipeline did not curate directions.

reaction | equation | compartment | EC | gene rule | PMID
R08034 | 2,4-Diamino-6-nitrotoluene <=> 2,4-Diamino-6-hydroxylaminotoluene | intracellular | 1.12.7.2, 1.12.99.6, 1.2.7.1, 1.2.7.4, 1.2.99.2, 2.1.1.245 | SACE_RS02635 or SACE_RS02645 or SACE_RS05660 or SACE_RS05665 or SACE_RS05670 or SACE_RS19495 or SACE_RS19500 or SACE_RS19505 or SACE_RS19510 or SACE_RS23620 or SACE_RS23625 or SACE_RS24800 or SACE_RS14850 or SACE_RS14855 | -

Genes: SACE_RS02635, SACE_RS02645, SACE_RS05660, SACE_RS05665, SACE_RS05670, SACE_RS19495, SACE_RS19500, SACE_RS19505, SACE_RS19510, SACE_RS23620, SACE_RS23625, SACE_RS24800, SACE_RS14850, SACE_RS14855